One subsystem of 1580.66 (emmamglass/ProbioticsAndWomensHealth), a genome-scale metabolic model of Levilactobacillus brevis: 7 reactions and 11 genes.
The model file names no subsystems; reactions are grouped by the subsystem or pathway that their identifiers have in BiGG, VMH, KEGG or MetaCyc, so a group may be only a fragment of its pathway.
Gene identifiers with a prefix, such as lko:ABN16_02615, appear to be sequence matches in KEGG and can belong to other species.

reaction | equation | compartment | EC | gene rule | PMID
2-phenylacetamide amidohydrolase | 2-Phenylacetamide + H2O + H+ <-> PACT + NH3 | cytosol | 3.5.1.4 | lko:ABN16_02615 or lzy:LZ3411_2107 or lbr:LVIS_1426 or vei:Veis_0353 or lagg:B0E33_10030 | -
Phenylacetate-Coa Ligase | ATP + CoA + PACT -> Phenylacetyl-CoA + PPi + AMP + 2 H+ | cytosol | 6.2.1.30 | dba:Dbac_1405 | -
Acetaldehyde Dehydrogenase (Acetylating) | NAD + CoA + Acetaldehyde <-> NADH + Acetyl-CoA + H+ | cytosol | 1.2.1.10 | lbr:LVIS_0119 | -
Succinyl-CoA:acetyl-CoA C-acyltransferase | Acetyl-CoA + Succinyl-CoA <-> 3-Oxoadipyl-CoA + CoA | cytosol | 2.3.1.-, 2.3.1.16, 2.3.1.174 | - | -
3-Hydroxyadipyl-Coa Dehydrogenase | NAD + (3S)-3-Hydroxyadipyl-CoA <-> 3-Oxoadipyl-CoA + NADH + H+ | cytosol | 1.1.1.157, 1.1.1.35 | lbr:LVIS_0594 | -
Phenylalanine Transaminase | L-Glutamate + Phenylpyruvate <-> 2-Oxoglutarate + L-Phenylalanine | cytosol | 2.6.1.1, 2.6.1.5, 2.6.1.57 | mdv:C5Q96_00430 or tme:Tmel_0376 | -
2,3-Dehydroadipyl-Coa Hydratase | (3S)-3-Hydroxyadipyl-CoA <-> 5-Carboxy-2-pentenoyl-CoA + H2O | cytosol | 4.2.1.17 | dex:HWD60_13890 | -

Genes: lko:ABN16_02615, lzy:LZ3411_2107, lbr:LVIS_1426, vei:Veis_0353, lagg:B0E33_10030, lbr:LVIS_0119, mdv:C5Q96_00430, tme:Tmel_0376, dex:HWD60_13890, lbr:LVIS_0594, dba:Dbac_1405

Subsystem: Phenylalanine metabolism